KBase model GCF_000412695.1: Cysteine and methionine metabolism
Organism: Metapseudomonas resinovorans NBRC 106553
24 reactions and 26 genes.
The model file names no subsystems; reactions are grouped by the subsystem or pathway that their identifiers have in BiGG, VMH, KEGG or MetaCyc, so a group may be only a fragment of its pathway.

1. acetyl-CoA:L-serine O-acetyltransferase, EC 2.3.1.30
   Acetyl-CoA + L-Serine => CoA + O-Acetyl-L-serine  (cytosol)
   Genes: PCA10_RS12115 and PCA10_RS05625

2. O3-acetyl-L-serine:hydrogen-sulfide 2-amino-2-carboxyethyltransferase, EC 2.5.1.47, 2.5.1.65
   H2S + O-Acetyl-L-serine => Acetate + L-Cysteine  (cytosol)
   Genes: PCA10_RS09220 or (PCA10_RS22155 and PCA10_RS22865)

3. O-Acetyl-L-homoserine succinate-lyase (adding cysteine), EC 2.5.1.48
   L-Cysteine + O-Acetyl-L-homoserine <=> Acetate + H+ + Cystathionine  (cytosol)
   Genes: PCA10_RS01000

4. L-Cysteine hydrogen-sulfide-lyase (deaminating; pyruvate-forming), EC 4.1.99.1, 4.4.1.1, 4.4.1.28
   H2O + L-Cysteine => NH3 + Pyruvate + H+ + H2S  (cytosol)
   Genes: PCA10_RS01485 or PCA10_RS09100

5. O4-succinyl-L-homoserine:hydrogen sulfide S-(3-amino-3-carboxypropyl)transferase, EC 2.5.1.-, 2.5.1.48
   H2S + O-Succinyl-L-homoserine => Succinate + Homocysteine  (cytosol)
   Genes: PCA10_RS09990

6. S-Adenosyl-L-methionine:L-homocysteine S-methyltransferase, EC 2.1.1.10
   S-Adenosyl-L-methionine + Homocysteine <=> S-Adenosyl-homocysteine + L-Methionine + H+  (cytosol)
   Genes: PCA10_RS20210 and PCA10_RS12245

7. S-Adenosyl-L-homocysteine hydrolase, EC 3.3.1.1
   H2O + S-Adenosyl-homocysteine <=> Homocysteine + Adenosine  (cytosol)
   Genes: PCA10_RS01795

8. 5-Methyltetrahydropteroyltri-L-glutamate:L-homocysteine S-methyltransferase, EC 2.1.1.14
   Homocysteine + 5-Methyltetrahydropteroyltri-L-glutamate <=> L-Methionine + Tetrahydropteroyltri-L-glutamate  (cytosol)
   Genes: PCA10_RS21615

9. ATP:L-methionine S-adenosyltransferase, EC 2.5.1.6
   H2O + ATP + L-Methionine => Phosphate + PPi + S-Adenosyl-L-methionine + H+  (cytosol)
   Genes: PCA10_RS01825

10. S-adenosyl-L-methionine carboxy-lyase [(5-deoxy-5-adenosyl)(3-aminopropyl)methylsulfonium-forming], EC 4.1.1.50
   S-Adenosyl-L-methionine + H+ => CO2 + S-Adenosylmethioninamine  (cytosol)
   Genes: PCA10_RS02775

11. S-Adenosylmethioninamine:putrescine 3-aminopropyltransferase, EC 2.5.1.16
   Putrescine + S-Adenosylmethioninamine => H+ + 5-Methylthioadenosine + Spermidine  (cytosol)
   Genes: PCA10_RS13410 and PCA10_RS18545

12. S-methyl-5'-thioadenosine:phosphate S-methyl-5-thio-alpha-D-ribosyl-transferase, EC 2.4.2.28
   Phosphate + 5-Methylthioadenosine => Adenine + methylthioribose-1-phosphate  (cytosol)

13. 5-Methylthio-5-deoxy-D-ribose-1-phosphate ketol-isomerase, EC 5.3.1.23
   methylthioribose-1-phosphate <=> methylthioribulose-1-phosphate  (cytosol)
   Genes: PCA10_RS19475

14. S-Methyl-5-thio-D-ribulose-1-phosphate hydro-lyase, EC 4.2.1.109
   methylthioribulose-1-phosphate => H2O + 2,3-diketo5-methylthio-1-phosphopentane  (cytosol)
   Genes: PCA10_RS18575

15. 2,3-diketo-5-methylthiopentyl-1-phosphate keto---enol-isomerase, EC 3.1.3.77, 5.3.2.5
   2,3-diketo5-methylthio-1-phosphopentane <=> 2-Hydroxy-3-keto-5-methylthiopentenyl-1-phosphate  (cytosol)
   Genes: PCA10_RS18565

16. 2-hydroxy-5-(methylthio)-3-oxopent-1-enyl phosphate phosphohydrolase, EC 3.1.3.77, 3.1.3.87
   H2O + 2-Hydroxy-3-keto-5-methylthiopentenyl-1-phosphate => Phosphate + 1,2-dihydroxy-3-keto-5-methylthiopentene  (cytosol)
   Genes: PCA10_RS18565

17. 1,2-dihydroxy-5-(methylthio)pent-1-en-3-one:oxygen oxidoreductase (formate-forming), EC 1.13.11.54
   O2 + 1,2-dihydroxy-3-keto-5-methylthiopentene => Formate + 2 H+ + 4-methylthio 2-oxobutyrate  (cytosol)
   Genes: PCA10_RS18570

18. 2-keto-4-methylthiobutyrate transamination, EC 2.6.1.5, 2.6.1.57
   L-Glutamate + 4-methylthio 2-oxobutyrate <=> 2-Oxoglutarate + L-Methionine  (cytosol)
   Genes: PCA10_RS05715

19. L-methionine:oxidized-thioredoxin S-oxidoreductase, EC 1.8.4.13, 1.8.4.14
   H2O + L-Methionine + trdox <=> L-Methionine S-oxide + trdrd  (cytosol)
   Genes: PCA10_RS26155

20. O-acetyl-L-homoserine acetate-lyase (L-homocysteine forming)
   H2S2O3 + O-Acetyl-L-homoserine + trdrd => Acetate + H+ + Sulfite + Homocysteine + trdox  (cytosol)
   Genes: PCA10_RS07685 and PCA10_RS09990

21. 5-Methyltetrahydrofolate:L-homocysteine S-methyltransferase, EC 2.1.1.13
   Homocysteine + 5-Methyltetrahydrofolate <=> L-Methionine + Tetrahydrofolate  (cytosol)
   Genes: PCA10_RS18125

22. O-acetyl-L-homoserine:hydrogen sulfide S-(3-amino-3-carboxypropyl)transferase, EC 2.5.1.49, 4.2.99.10
   H2S + O-Acetyl-L-homoserine => Acetate + Homocysteine  (cytosol)
   Genes: PCA10_RS07685 and PCA10_RS09990

23. O-Succinyl-L-homoserine succinate-lyase (deaminating; 2-oxobutanoate-forming), EC 2.5.1.48, 4.3.1.-
   H2O + O-Succinyl-L-homoserine => NH3 + Succinate + H+ + 2-Oxobutyrate  (cytosol)
   Genes: PCA10_RS01000

24. Acetyl-CoA:L-homoserine O-acetyltransferase, EC 2.3.1.31
   Acetyl-CoA + L-Homoserine => CoA + O-Acetyl-L-homoserine  (cytosol)
   Genes: PCA10_RS01410